Bacteroides_thetaiotaomicron (ChildrenGutMicrobialGEMs): Reactions with no subsystem (part 2 of 2)
Organism: Bacteroides thetaiotaomicron
414 reactions.

reaction | equation | compartment | EC | gene rule | PMID
myristoyl-lipoteichoic acid synthesis (n=24), linked, N-acetylglucosamine substituted | 24 UDP-N-acetylglucosamine + Myristoyllipoteichoic acid (n=24), linked, unsubstituted ⇌ 24 UDP + Myristoyllipoteichoic acid (n=24), linked, N-acetyl-D-glucosamine | cyrosol | 2.7.8.- | - | -
FACOAL150(ISO) | H+ + ATP + CoA + fa3 → PPi + AMP + fa3coa | cyrosol | 6.2.1.3 | - | -
Undecaprenyl-diphospho-N-acetylmuramoyl-(N-acetylglucosamine)- | ATP + Undecaprenyl-diphospho-N-acetylmuramoyl--N-acetylglucosamine-L-ala-D-glu-meso-2-6-diaminopimeloyl-D-ala-D-ala + NH3 → H+ + ADP + Phosphate + Undecaprenyl-diphospho-N-acetylmuramoyl-(N-acetylglucosamine)-L-alanyl-D-glutaminyl-meso-2,6-diaminopimeloyl-D-alanyl-D-alanine | cyrosol | 6.3.1.2 | - | -
anteisoheptadecanoyl-lipoteichoic acid synthesis (n=24), linked, glucose substituted | 24 UDP-glucose + Anteisoheptadecanoyllipoteichoic acid (n=24), linked, unsubstituted ⇌ 24 UDP + Anteisoheptadecanoyllipoteichoic acid (n=24), linked, glucose substituted | cyrosol | 2.4.1.52 | - | -
anteisoheptadecanoyl-lipoteichoic acid synthesis (n=24), linked, N-acetylglucosamine substituted | 24 UDP-N-acetylglucosamine + Anteisoheptadecanoyllipoteichoic acid (n=24), linked, unsubstituted ⇌ 24 UDP + Anteisoheptadecanoyllipoteichoic acid (n=24), linked, N-acetyl-D-glucosamine | cyrosol | 2.7.8.- | - | -
Amylomaltase (maltotriose) | Maltose + Amylotriose ⇌ D-Glucose + Maltotetraose | cyrosol | 2.4.1.25 | - | -
Lactose galactohydrolase | H2O + LACT ⇌ D-Glucose + Galactose | cyrosol | 3.2.1.108 | - | -
Amylomaltase (maltohexaose) | Maltose + Maltohexaose ⇌ D-Glucose + Maltoheptaose | cyrosol | 2.4.1.25 | - | -
Amylomaltase (maltotetraose) | Maltose + Maltotetraose ⇌ D-Glucose + Maltopentaose | cyrosol | 2.4.1.25 | - | -
beta-glucosidase (methyl-alpha-D-glucoside) | H2O + alpha-Methyl-D-glucoside ⇌ D-Glucose + Methanol | cyrosol | 3.2.1.21 | - | -
xylose isomerase | D-Glucose ⇌ D-Fructose | cyrosol | 5.3.1.5 | - | -
ATP:D-fructose 6-phosphotransferase | ATP + D-Fructose ⇌ ADP + D-fructose-6-phosphate | cyrosol | 2.7.1.1 | - | -
D-Glucose-6-phosphate ketol-isomerase | D-glucose-6-phosphate ⇌ D-fructose-6-phosphate | cyrosol | 5.3.1.9 | - | -
D-Mannose-6-phosphate ketol-isomerase | D-mannose-6-phosphate ⇌ D-fructose-6-phosphate | cyrosol | 5.3.1.8 | - | -
Amylomaltase (maltopentaose) | Maltose + Maltopentaose ⇌ D-Glucose + Maltohexaose | cyrosol | 2.4.1.25 | - | -
beta-glucosidase | H2O + beta-Methylglucoside ⇌ D-Glucose + Methanol | cyrosol | 3.2.1.21 | - | -
GTP 7,8-8,9-dihydrolase | H2O + GTP → H+ + Formate + 7,8-Dihydroneopterin 3'-triphosphate | cyrosol | 3.5.4.16 | - | -
glycinamide ribonucleotide transformylase | ATP + Formate + GAR → H+ + ADP + Phosphate + N-Formyl-GAR | cyrosol | 2.1.2.- | - | -
1-octadec-7-enoyl-sn-glycerol 3-phosphate O-acyltransferase (n-C18:1) | 1-octadec-11-enoyl-sn-glycerol 3-phosphate + Octadecenoyl-ACP → ACP + 1,2-dioctadec-11-enoyl-sn-glycerol 3-phosphate | cyrosol | 2.3.1.51 | - | -
CDP-diacylglycerol synthetase (n-C18:1) | CTP + 1,2-dioctadec-11-enoyl-sn-glycerol 3-phosphate ⇌ PPi + CDP-1,2-dioctadec-11-enoylglycerol | cyrosol | 2.7.7.41 | - | -
Phosphatidylglycerol synthase (n-C18:1) | Glycerol-3-phosphate + CDP-1,2-dioctadec-11-enoylglycerol ⇌ CMP + Phosphatidylglycerophosphate dioctadec-11-enoyl | cyrosol | 2.7.8.5 | - | -
phosphatidylglycerol phosphate phosphatase (n-C18:1) | H2O + Phosphatidylglycerophosphate dioctadec-11-enoyl → H+ + Phosphate + Phosphatidylglycerol dioctadec-11-enoyl | cyrosol | 3.1.3.27 | - | -
Phosphatidylserine syntase (n-C18:1) | L-Serine + CDP-1,2-dioctadec-11-enoylglycerol → H+ + CMP + phosphatidylserine dioctadec-11-enoyl | cyrosol | 2.7.8.8 | - | -
Phosphatidylserine decarboxylase (n-C18:1) | 2 H+ + phosphatidylserine dioctadec-11-enoyl ⇌ CO2 + phosphatidylethanolamine dioctadec-11-enoyl | cyrosol | 4.1.1.65 | - | -
Adenosine 3',5'-bisphosphate 3'(2')-phosphohydrolase | H2O + Adenosine 3-5-bisphosphate → H+ + Phosphate + AMP | cyrosol | 3.1.3.7 | - | -
anteisopentadecanoyl-lipoteichoic acid synthesis (n=24), linked, glucose substituted | 24 UDP-glucose + Anteisopentadecanoyllipoteichoic acid (n=24), linked, unsubstituted ⇌ 24 UDP + Anteisopentadecanoyllipoteichoic acid (n=24), linked, glucose substituted | cyrosol | 2.4.1.52 | - | -
succinate dehyrdogenase | Ubiquinone-8 + FADH2 → Ubiquinol-8 + FAD | cyrosol | - | - | -
Butyro-betaine ABC transport | ATP [cyrosol] + H2O [cyrosol] + Butyro-betaine [extracellular] → H+ [cyrosol] + ADP [cyrosol] + Phosphate [cyrosol] + Butyro-betaine [cyrosol] | several | - | - | -
1-tetradecanoyl-sn-glycerol 3-phosphate O-acyltransferase (n-C12:0) | Dodecanoyl-ACP + 1-dodecanoyl-sn-glycerol 3-phosphate → ACP + 1,2-didodecanoyl-sn-glycerol 3-phosphate | cyrosol | 2.3.1.51 | - | -
CDP-diacylglycerol synthetase (n-C12:0) | CTP + 1,2-didodecanoyl-sn-glycerol 3-phosphate ⇌ PPi + CDP-1,2-didodecanoylglycerol | cyrosol | 2.7.7.41 | - | -
Phosphatidylglycerol synthase (n-C12:0) | Glycerol-3-phosphate + CDP-1,2-didodecanoylglycerol ⇌ CMP + Phosphatidylglycerophosphate didodecanoyl | cyrosol | 2.7.8.5 | - | -
phosphatidylglycerol phosphate phosphatase (n-C14:0) | H2O + Phosphatidylglycerophosphate didodecanoyl → H+ + Phosphate + Phosphatidylglycerol didodecanoyl | cyrosol | 3.1.3.27 | - | -
Phosphatidylserine syntase (n-C12:0) | L-Serine + CDP-1,2-didodecanoylglycerol → H+ + CMP + phosphatidylserine didodecanoyl | cyrosol | 2.7.8.8 | - | -
Phosphatidylserine decarboxylase (n-C12:0) | 2 H+ + phosphatidylserine didodecanoyl ⇌ CO2 + phosphatidylethanolamine didodecanoyl | cyrosol | 4.1.1.65 | - | -
Xanthine ion-coupled transport | H+ [extracellular] + XAN [extracellular] ⇌ H+ [cyrosol] + XAN [cyrosol] | several | 2.A.40.-.- | - | -
NADPH:protein-disulfide oxidoreductase | NADP + Protein dithiol ⇌ H+ + NADPH + Protein disulfide | cyrosol | 1.8.1.8 | - | -
Glycerophosphodiester phosphodiesterase (Glycerophosphoglycerol) | H2O + Glycerophosphoglycerol → Glycerol-3-phosphate + Glycerol | cyrosol | 3.1.4.46 | - | -
Phosphatidylglycerol synthase (n-C14:1) | Glycerol-3-phosphate + CDP-1,2-ditetradec-7-enoylglycerol ⇌ CMP + Phosphatidylglycerophosphate ditetradec-7-enoyl | cyrosol | 2.7.8.5 | - | -
phosphatidylglycerol phosphate phosphatase (n-C14:1) | H2O + Phosphatidylglycerophosphate ditetradec-7-enoyl → H+ + Phosphate + Phosphatidylglycerol ditetradec-7-enoyl | cyrosol | 3.1.3.27 | - | -
Phosphatidylglycerol synthase (n-C16:1) | Glycerol-3-phosphate + CDP-1,2-dihexadec-9-enoylglycerol ⇌ CMP + Phosphatidylglycerophosphate dihexadec-9-enoyl | cyrosol | 2.7.8.5 | - | -
phosphatidylglycerol phosphate phosphatase (n-C16:1) | H2O + Phosphatidylglycerophosphate dihexadec-9-enoyl → H+ + Phosphate + Phosphatidylglycerol dihexadec-9-enoyl | cyrosol | 3.1.3.27 | - | -
Lysophospholipase L1 (2-acylglycerophosphotidate, n-C18:0) (periplasm) | H+ + Glycerol-3-phosphate + ocdca → H2O + 1-octadecanoyl-sn-glycerol 3-phosphate | cyrosol | 3.1.1.5 | unknown gene | -
1-octadecanoyl-sn-glycerol 3-phosphate O-acyltransferase (n-C18:0) | Octadecanoyl-ACP + 1-octadecanoyl-sn-glycerol 3-phosphate → ACP + 1,2-dioctadecanoyl-sn-glycerol 3-phosphate | cyrosol | 2.3.1.51 | - | -
teichuronic acid (n=45), unlinked, GalNAc-GlcA repeated | 45 UDP-N-acetyl-D-galactosamine + 45 UDPglucuronate ⇌ 45 H+ + 45 UDP + 45 UMP + teichuronic acid (GlcA + GalNac, 45 repeating unit) | cyrosol | - | - | -
UDP-N-acetylglucosamine:undecaprenylphosphate N-acetylglucosamine -1-phosphate transferase | UDP-N-acetylglucosamine + Undecaprenylphosphate ⇌ UMP + Undecaprenyl diphospho N-acetyl-glucosamine | cyrosol | 2.7.8.33 | - | -
deoxyinosine transport in via proton symport | H+ [extracellular] + Deoxyinosine [extracellular] ⇌ H+ [cyrosol] + Deoxyinosine [cyrosol] | several | - | - | -
cytochrome oxidase bo3 (ubiquinol-8: 2.5 protons) | 2.5 H+ [cyrosol] + 0.5 O2 [cyrosol] + Ubiquinol-8 [cyrosol] → H2O [cyrosol] + 2.5 H+ [extracellular] + Ubiquinone-8 [cyrosol] | several | - | - | -
DADNt2 | H+ [extracellular] + Deoxyadenosine [extracellular] ⇌ H+ [cyrosol] + Deoxyadenosine [cyrosol] | several | - | - | -
2-Acetolactate methylmutase | ALCTT ⇌ 2-Oxo-3-hydroxyisovalerate | cyrosol | 1.1.1.86 | - | -
Na+:proline symport | Na+ [extracellular] + L-Proline [extracellular] ⇌ L-Proline [cyrosol] + Na+ [cyrosol] | several | - | - | -
isohexadecanoyl-lipoteichoic acid synthesis (n=24), linked, N-acetylglucosamine substituted | 24 UDP-N-acetylglucosamine + Isohexadecanoyllipoteichoic acid (n=24), linked, unsubstituted ⇌ 24 UDP + Isohexadecanoyllipoteichoic acid (n=24), linked, N-acetyl-D-glucosamine | cyrosol | 2.7.8.- | - | -
stearoyl-lipoteichoic acid synthesis (n=24), linked, N-acetylglucosamine substituted | 24 UDP-N-acetylglucosamine + Stearoyllipoteichoic acid (n=24), linked, unsubstituted ⇌ 24 UDP + Stearoyllipoteichoic acid (n=24), linked, N-acetyl-D-glucosamine | cyrosol | 2.7.8.- | - | -
FACOAL160(ISO) | H+ + ATP + CoA + fa6 → PPi + AMP + fa6coa | cyrosol | 6.2.1.3 | - | -
D-alanine-poly(phosphoribitol) ligase | 45 ATP + Prenol-45n teichoic acid + 45 D-Alanine → 45 PPi + 45 AMP + Prenol-45n teichoic acid-alanine substituted | cyrosol | 6.1.1.13 | - | -
chromate transport out via proton antiport | H+ [extracellular] + chromate [cyrosol] ⇌ H+ [cyrosol] + chromate [extracellular] | several | 2.A.51.-.- | - | -
palmitoyl-lipoteichoic acid synthesis (n=24), linked, glucose substituted | 24 UDP-glucose + Palmitoyllipoteichoic acid (n=24), linked, unsubstituted ⇌ 24 UDP + Palmitoyllipoteichoic acid (n=24), linked, glucose substituted | cyrosol | 2.4.1.52 | - | -
Dihydrolipoamide:NAD+ oxidoreductase | NAD + Dihydrolipoamide ⇌ H+ + NADH + Lipoamide | cyrosol | 1.8.1.4 | - | -
D-Arabinose-5-phosphate ketol-isomerase | D-Arabinose5-phosphate ⇌ D-Ribulose5-phosphate | cyrosol | 5.3.1.13 | - | -
isohexadecanoyl-lipoteichoic acid synthesis (n=24), linked, glucose substituted | 24 UDP-glucose + Isohexadecanoyllipoteichoic acid (n=24), linked, unsubstituted ⇌ 24 UDP + Isohexadecanoyllipoteichoic acid (n=24), linked, glucose substituted | cyrosol | 2.4.1.52 | - | -
PIt6 | H+ [cyrosol] + Phosphate [cyrosol] → H+ [extracellular] + Phosphate [extracellular] | several | 2.A.20.-.- | - | -
D-xylose transport in via proton symport | H+ [extracellular] + Xylose [extracellular] ⇌ H+ [cyrosol] + Xylose [cyrosol] | several | - | - | -
isotetradecanoyl-lipoteichoic acid synthesis (n=24), linked, glucose substituted | 24 UDP-glucose + Isotetradecanoyllipoteichoic acid (n=24), linked, unsubstituted ⇌ 24 UDP + Isotetradecanoyllipoteichoic acid (n=24), linked, glucose substituted | cyrosol | 2.4.1.52 | - | -
1-hexadecanoyl-sn-glycerol 3-phosphate O-acyltransferase (n-C16:0) | 1-hexadecanoyl-sn-glycerol 3-phosphate + Palmitoyl-ACP → ACP + 1,2-dihexadecanoyl-sn-glycerol 3-phosphate | cyrosol | 2.3.1.51 | - | -
PIt8 | Phosphate [extracellular] + 3 Na+ [extracellular] ⇌ Phosphate [cyrosol] + 3 Na+ [cyrosol] | several | 2.A.58.-.- | - | -
FACOAL170(ISO) | H+ + ATP + CoA + fa11 → PPi + AMP + fa11coa | cyrosol | 6.2.1.3 | - | -
Betaine-ABC transport | ATP [cyrosol] + H2O [cyrosol] + BET [extracellular] → H+ [cyrosol] + ADP [cyrosol] + Phosphate [cyrosol] + BET [cyrosol] | several | 3.A.1.12.- | - | -
ATP synthase (four protons for one ATP) | ADP [cyrosol] + Phosphate [cyrosol] + 4 H+ [extracellular] ⇌ 3 H+ [cyrosol] + ATP [cyrosol] + H2O [cyrosol] | several | 3.6.3.14 | - | -
ATP:Sedoheptulose 7-phosphate 1-phosphotransferase | ATP + Sedoheptulose7-phosphate ⇌ ADP + Sedoheptulose 1,7-bisphosphate | cyrosol | 2.7.1.11 | - | -
D-lactate dehydrogenase | Ubiquinone-8 + D-Lactate → Pyruvate + Ubiquinol-8 | cyrosol | 1.1.-.- | - | -
Potassium ABC transporter | ATP [cyrosol] + H2O [cyrosol] + K+ [extracellular] → H+ [cyrosol] + ADP [cyrosol] + Phosphate [cyrosol] + K+ [cyrosol] | several | 3.6.3.10 | - | -
iron (II) transport via ABC system | ATP [cyrosol] + H2O [cyrosol] + Fe2+ [extracellular] → H+ [cyrosol] + ADP [cyrosol] + Phosphate [cyrosol] + Fe2+ [cyrosol] | several | - | - | -
myristoyl-lipoteichoic acid synthesis (n=24), linked, glucose substituted | 24 UDP-glucose + Myristoyllipoteichoic acid (n=24), linked, unsubstituted ⇌ 24 UDP + Myristoyllipoteichoic acid (n=24), linked, glucose substituted | cyrosol | 2.4.1.52 | - | -
Cytidine ion-coupled transport | H+ [extracellular] + Cytidine [extracellular] ⇌ H+ [cyrosol] + Cytidine [cyrosol] | several | - | - | -
FACOAL140(ISO) | H+ + ATP + CoA + fa1 → PPi + AMP + fa1coa | cyrosol | 6.2.1.3 | - | -
deoxyguanosine transport in via proton symport | H+ [extracellular] + Deoxyguanosine [extracellular] ⇌ H+ [cyrosol] + Deoxyguanosine [cyrosol] | several | - | - | -
chlorideion transport out via diffusion | Cl- [extracellular] ⇌ Cl- [cyrosol] | several | - | - | -
NADH dehydrogenase (ubiquinone-8 ) | H+ + NADH + Ubiquinone-8 → NAD + Ubiquinol-8 | cyrosol | 1.6.5.3 | - | -
manganese transport in via proton symport | H+ [extracellular] + Mn2+ [extracellular] → H+ [cyrosol] + Mn2+ [cyrosol] | several | 2.A.55.-.- | - | -
alpha-N-arabinofuranosidase | 2 H2O + Arabinan → 3 L-Arabinose | cyrosol | 3.2.1.55 | - | -
glucuronate transport in via proton symport | H+ [extracellular] + Glucuronate [extracellular] ⇌ H+ [cyrosol] + Glucuronate [cyrosol] | several | 2.A.1.14.- | - | -
MECDPDH | H+ + 2-C-methyl-D-erythritol2-4-cyclodiphosphate + NADH → H2O + NAD + 1-Hydroxy-2-methyl-2-butenyl 4-diphosphate | cyrosol | - | - | -
Uridine ion-coupled transport | H+ [extracellular] + Uridine [extracellular] ⇌ H+ [cyrosol] + Uridine [cyrosol] | several | - | - | -
stearoyl-lipoteichoic acid synthesis (n=24), linked, glucose substituted | 24 UDP-glucose + Stearoyllipoteichoic acid (n=24), linked, unsubstituted ⇌ 24 UDP + Stearoyllipoteichoic acid (n=24), linked, glucose substituted | cyrosol | 2.4.1.52 | - | -
guanylate kinase (GMP:dATP) | dATP + GMP ⇌ GDP + dADP | cyrosol | 2.7.4.8 | - | -
phosphate ABC transporter permease protein | H+ [cyrosol] + PPi [cyrosol] → H+ [extracellular] + PPi [extracellular] | several | - | - | -
FACOAL150(anteiso) | H+ + ATP + CoA + fa4 → PPi + AMP + fa4coa | cyrosol | 6.2.1.3 | - | -
palmitoyl-lipoteichoic acid synthesis (n=24), linked, N-acetylglucosamine substituted | 24 UDP-N-acetylglucosamine + Palmitoyllipoteichoic acid (n=24), linked, unsubstituted ⇌ 24 UDP + Palmitoyllipoteichoic acid (n=24), linked, N-acetyl-D-glucosamine | cyrosol | 2.7.8.- | - | -
1-hexadec-7-enoyl-sn-glycerol 3-phosphate O-acyltransferase (n-C16:1) | Hexadecenoyl-ACP + 1-hexadec-9-enoyl-sn-glycerol 3-phosphate → ACP + 1,2-dihexadec-9-enoyl-sn-glycerol 3-phosphate | cyrosol | 2.3.1.51 | - | -
CDP-diacylglycerol synthetase (n-C16:1) | CTP + 1,2-dihexadec-9-enoyl-sn-glycerol 3-phosphate ⇌ PPi + CDP-1,2-dihexadec-9-enoylglycerol | cyrosol | 2.7.7.41 | - | -
Phosphatidylserine syntase (n-C16:1) | L-Serine + CDP-1,2-dihexadec-9-enoylglycerol → H+ + CMP + phosphatidylserine dihexadec-9-enoyl | cyrosol | 2.7.8.8 | - | -
Phosphatidylserine decarboxylase (n-C16:1) | 2 H+ + phosphatidylserine dihexadec-9-enoyl ⇌ CO2 + phosphatidylethanolamine dihexadec-9enoyl | cyrosol | 4.1.1.65 | - | -
Crotono-betaine ABC transport | ATP [cyrosol] + H2O [cyrosol] + crotonobetaine [extracellular] → H+ [cyrosol] + ADP [cyrosol] + Phosphate [cyrosol] + crotonobetaine [cyrosol] | several | - | - | -
Thymidine ion-coupled transport | H+ [extracellular] + Thymidine [extracellular] ⇌ H+ [cyrosol] + Thymidine [cyrosol] | several | - | - | -
adenylate kinase (Inorganic triphosphate) | H+ + AMP + Triphosphate ⇌ ADP + PPi | cyrosol | 2.7.4.3 | - | -
Potassium uptake | K+ [extracellular] ⇌ K+ [cyrosol] | several | 1.A.1.-.- | - | -
Carbonic acid hydro-lyase | H+ + H2CO3 ⇌ CO2 + H2O | cyrosol | 4.2.1.1 | - | -
isotetradecanoyl-lipoteichoic acid synthesis (n=24), linked, N-acetylglucosamine substituted | 24 UDP-N-acetylglucosamine + Isotetradecanoyllipoteichoic acid (n=24), linked, unsubstituted ⇌ 24 UDP + Isotetradecanoyllipoteichoic acid (n=24), linked, N-acetyl-D-glucosamine | cyrosol | 2.7.8.- | - | -
1L-myo-Inositol-1-phosphate lyase (isomerizing) | Inositol 1-phosphate ⇌ D-glucose-6-phosphate | cyrosol | 5.5.1.4 | - | -
D-Glucose-6-phosphate:NADP+ 1-oxoreductase | NADP + D-glucose-6-phosphate ⇌ H+ + NADPH + 6-phospho-D-glucono-1-5-lactone | cyrosol | 1.1.1.49 | - | -
FACOAL170(anteiso) | H+ + ATP + CoA + fa12 → fa12coa + PPi + AMP | cyrosol | 6.2.1.3 | - | -
cadmium transport out via ABC system | ATP [cyrosol] + H2O [cyrosol] + Cd2+ [cyrosol] → H+ [cyrosol] + ADP [cyrosol] + Phosphate [cyrosol] + Cd2+ [extracellular] | several | 3.6.3.3 | - | -
cadminum transport out via antiport | H+ [extracellular] + K+ [extracellular] + Cd2+ [cyrosol] ⇌ H+ [cyrosol] + K+ [cyrosol] + Cd2+ [extracellular] | several | - | - | -
dihydoorotic acid dehydrogenase (quinone8) | Ubiquinone-8 + S-Dihydroorotate → Ubiquinol-8 + Orotate | cyrosol | 1.3.3.1 | - | -
arsenobetaine transport in via ABC system | ATP [cyrosol] + H2O [cyrosol] + ARSENOBETAINE [extracellular] → H+ [cyrosol] + ADP [cyrosol] + Phosphate [cyrosol] + ARSENOBETAINE [cyrosol] | several | - | - | -
Mercury (Hg+2) ABC transporter | ATP [cyrosol] + H2O [cyrosol] + Hg2+ [cyrosol] → H+ [cyrosol] + ADP [cyrosol] + Phosphate [cyrosol] + Hg2+ [extracellular] | several | - | - | -
isoheptadecanoyl-lipoteichoic acid synthesis (n=24), linked, N-acetylglucosamine substituted | 24 UDP-N-acetylglucosamine + Isoheptadecanoyllipoteichoic acid (n=24), linked, unsubstituted ⇌ 24 UDP + Isoheptadecanoyllipoteichoic acid (n=24), linked, N-acetyl-D-glucosamine | cyrosol | 2.7.8.- | - | -
sulfate transport in via proton symport | H+ [extracellular] + Sulfate [extracellular] ⇌ H+ [cyrosol] + Sulfate [cyrosol] | several | 2.A.53.-.- | - | -
Sulfate adenyltransferase | ATP + H2O + GTP + Sulfate ⇌ PPi + GDP + Phosphate + APS | cyrosol | 2.7.7.4 | - | -
galacturonate transport in via proton symport | H+ [extracellular] + D-Galacturonate [extracellular] ⇌ H+ [cyrosol] + D-Galacturonate [cyrosol] | several | 2.A.1.14.- | - | -
L-lactate reversible transport via proton symport | H+ [extracellular] + L-Lactate [extracellular] ⇌ H+ [cyrosol] + L-Lactate [cyrosol] | several | - | - | -
Undecaprenyl-diphospho-N-acetylmuramoyl-(N-acetylglucosamine)- | ATP + NH3 + Undecaprenyl-diphospho-N-acetylmuramoyl-(N-acetylglucosamine)-L-alanyl-D-glutamyl-L-lysyl-D-alanyl-D-alanine → H+ + ADP + Phosphate + Undecaprenyl-diphospho-N-acetylmuramoyl-(N-acetylglucosamine)-L-alanyl-D-glutaminyl-L-lysyl-D-alanyl-D-alanine | cyrosol | 6.3.1.2 | - | -
cpd00155 phosphorylase | H+ + Phosphate + Glycogen ⇌ Glucose-1-phosphate + glycogen(n-1) | cyrosol | 2.4.1.1 | - | -
deoxyuridine transport in via proton symport | H+ [extracellular] + Deoxyuridine [extracellular] ⇌ H+ [cyrosol] + Deoxyuridine [cyrosol] | several | - | - | -
Cob(1)alamin transport via ABC system | ATP [cyrosol] + H2O [cyrosol] + Cbl [extracellular] → H+ [cyrosol] + ADP [cyrosol] + Phosphate [cyrosol] + Cbl [cyrosol] | several | 3.6.3.33 | - | -
aminopeptidase | H2O + gly-pro-L → Glycine + H+ + L-Proline | cyrosol | - | - | -
aminopeptidase | H2O + Ala-Leu → L-Alanine + L-Leucine | cyrosol | 3.4.13.18 | - | -
Proton sodium antiport | H+ [cyrosol] + Na+ [extracellular] ⇌ H+ [extracellular] + Na+ [cyrosol] | several | - | - | -
Uracil ion-coupled transport | H+ [extracellular] + Uracil [extracellular] ⇌ H+ [cyrosol] + Uracil [cyrosol] | several | 2.A.40.-.- | - | -
1-tetradec-7-enoyl-sn-glycerol 3-phosphate O-acyltransferase (n-C14:1) | Tetradecenoyl-ACP + 1-tetradec-7-enoyl-sn-glycerol 3-phosphate → ACP + 1,2-ditetradec-7-enoyl-sn-glycerol 3-phosphate | cyrosol | 2.3.1.51 | - | -
CDP-diacylglycerol synthetase (n-C14:1) | CTP + 1,2-ditetradec-7-enoyl-sn-glycerol 3-phosphate ⇌ PPi + CDP-1,2-ditetradec-7-enoylglycerol | cyrosol | 2.7.7.41 | - | -
Phosphatidylserine syntase (n-C14:1) | L-Serine + CDP-1,2-ditetradec-7-enoylglycerol → H+ + CMP + phosphatidylserine ditetradec-7-enoyl | cyrosol | 2.7.8.8 | - | -
Phosphatidylserine decarboxylase (n-C14:1) | 2 H+ + phosphatidylserine ditetradec-7-enoyl ⇌ CO2 + phosphatidylethanolamine ditetradec-7-enoyl | cyrosol | 4.1.1.65 | - | -
fatty-acid--CoA ligase (octadecenoate) | H+ + ATP + CoA + octadecenoate → PPi + AMP + Octadecenoyl-CoA | cyrosol | 6.2.1.3 | - | -
anteisopentadecanoyl-lipoteichoic acid synthesis (n=24), linked, N-acetylglucosamine substituted | 24 UDP-N-acetylglucosamine + Anteisopentadecanoyllipoteichoic acid (n=24), linked, unsubstituted ⇌ 24 UDP + Anteisopentadecanoyllipoteichoic acid (n=24), linked, N-acetyl-D-glucosamine | cyrosol | 2.7.8.- | - | -
Glycerone phosphate phosphohydrolase (alkaline optimum) | H2O + Glycerone-phosphate → H+ + Phosphate + Glycerone | cyrosol | 3.1.3.1 | - | -
Lead (Pb+2) ABC transporter | ATP [cyrosol] + H2O [cyrosol] + Pb [cyrosol] → H+ [cyrosol] + ADP [cyrosol] + Phosphate [cyrosol] + Pb [extracellular] | several | - | - | -
ADNt2r | H+ [extracellular] + Adenosine [extracellular] ⇌ H+ [cyrosol] + Adenosine [cyrosol] | several | - | - | -
cobalt transport in/out via permease (no H+) | Co2+ [cyrosol] ⇌ Co2+ [extracellular] | several | - | - | -
Acetamide amidohydrolase | H2O + Acetamide → Acetate + NH3 | cyrosol | 3.5.1.4 | - | -
1-tetradecanoyl-sn-glycerol 3-phosphate O-acyltransferase (n-C14:0) | 1-tetradecanoyl-sn-glycerol 3-phosphate + Myristoyl-ACP → ACP + 1,2-ditetradecanoyl-sn-glycerol 3-phosphate | cyrosol | 2.3.1.51 | - | -
Nitrate reductase (Ubiquinol-8) | 2 H+ [cyrosol] + Ubiquinol-8 [cyrosol] + Nitrate [cyrosol] → H2O [cyrosol] + 2 H+ [extracellular] + Ubiquinone-8 [cyrosol] + Nitrite [cyrosol] | several | 1.7.99.4 | - | -
Choline sulfate sulfohydrolase | H2O + Choline sulfate → H+ + Sulfate + Choline | cyrosol | 3.1.6.6 | - | -
Urea transport via facilitate diffusion | Urea [extracellular] ⇌ Urea [cyrosol] | several | - | unknown gene | -
fatty-acid--CoA ligase (hexadecenoate), peroxisomal | H+ + ATP + CoA + hexadecenoate → PPi + AMP + Hexadecenoyl-CoA | cyrosol | 6.2.1.3 | - | -
isoheptadecanoyl-lipoteichoic acid synthesis (n=24), linked, glucose substituted | 24 UDP-glucose + Isoheptadecanoyllipoteichoic acid (n=24), linked, unsubstituted ⇌ 24 UDP + Isoheptadecanoyllipoteichoic acid (n=24), linked, glucose substituted | cyrosol | 2.4.1.52 | - | -
Putrescine-ABC transport | ATP [cyrosol] + H2O [cyrosol] + Putrescine [extracellular] → H+ [cyrosol] + ADP [cyrosol] + Phosphate [cyrosol] + Putrescine [cyrosol] | several | 3.6.3.31 | - | -
Spermidine synthase | S-Adenosyl-L-methionine + Putrescine → CO2 + Spermidine + 5-Methylthioadenosine | cyrosol | - | unknown gene | -
S-Adenosyl-L-methionine hydrolase | H+ + L-Homoserine + 5-Methylthioadenosine → H2O + S-Adenosyl-L-methionine | cyrosol | 3.3.1.2 | unknown gene | -
Biotin synthase | Dethiobiotin + S-Adenosyl-L-methionine + S → H+ + L-Methionine + 5'-Deoxyadenosine + BIOT | cyrosol | 2.8.1.6 | - | -
S-adenosylmethione:2-demethylmenaquinone methyltransferase | 2-Demethylmenaquinone 8 + S-Adenosyl-L-methionine → H+ + Menaquinone 8 + S-Adenosyl-homocysteine | cyrosol | - | unknown gene | -
fumarate reductase | Fumarate + Menaquinol 8 ⇌ Succinate + Menaquinone 8 | cyrosol | 1.3.99.1 | - | -
fumarate reductase | Fumarate + 2-Demethylmenaquinol 8 ⇌ Succinate + 2-Demethylmenaquinone 8 | cyrosol | 1.3.99.1 | - | -
succinate dehydrogenase (irreversible) | Succinate + Ubiquinone-8 ⇌ Fumarate + Ubiquinol-8 | cyrosol | 1.3.5.1 | - | -
NADH dehydrogenase (demethylmenaquinone-8 & 0 protons) | H+ + NADH + 2-Demethylmenaquinone 8 → NAD + 2-Demethylmenaquinol 8 | cyrosol | 1.6.5.2 | - | -
NADH dehydrogenase (menaquinone-8 & 0 protons) | H+ + Menaquinone 8 + NADH → Menaquinol 8 + NAD | cyrosol | 1.6.5.3 | - | -
cytochrome oxidase bd (menaquinol-8: 2 protons) | 2 H+ [cyrosol] + Menaquinol 8 [cyrosol] + 0.5 O2 [cyrosol] → H2O [cyrosol] + Menaquinone 8 [cyrosol] + 2 H+ [extracellular] | several | - | - | -
dihydroorotic acid (menaquinone-8) | Menaquinone 8 + S-Dihydroorotate → Menaquinol 8 + Orotate | cyrosol | 1.3.3.1 | - | -
Cobalamin uptake in via ABC transport | ATP [cyrosol] + H2O [cyrosol] + Vitamin B12r [extracellular] → H+ [cyrosol] + ADP [cyrosol] + Phosphate [cyrosol] + Vitamin B12r [cyrosol] | several | 3.6.3.33 | - | -
isopentadecanoyl-lipoteichoic acid synthesis (n=24), linked, N-acetylglucosamine substituted | 24 UDP-N-acetylglucosamine + Isopentadecanoyllipoteichoic acid (n=24), linked, unsubstituted ⇌ 24 UDP + Isopentadecanoyllipoteichoic acid (n=24), linked, N-acetyl-D-glucosamine | cyrosol | 2.7.8.- | - | -
O-Succinylbenzoyl-CoA 1,4-dihydroxy-2-naphthoate-lyase | Succinylbenzoyl-CoA → CoA + 1-4-Dihydroxy-2-naphthoate | cyrosol | 4.1.3.36 | - | -
1,4-dihydroxy-2-naphthoate octaprenyltransferase | H+ + 1-4-Dihydroxy-2-naphthoate + Farnesylfarnesylgeraniol → CO2 + PPi + 2-Demethylmenaquinol 8 | cyrosol | 2.5.1.74 | - | -
Acetoin dehydrogenase | CoA + NAD + ACTN ⇌ Acetaldehyde + H+ + NADH + Acetyl-CoA | cyrosol | 2.3.1.190 | - | -
Acetyl-CoA:maltose O-acetyltransferase | Acetyl-CoA + Maltose → CoA + Acetyl-maltose | cyrosol | 2.3.1.79 | - | -
Acetyl-CoA:carbon-dioxide ligase (ADP-forming) | Acetyl-CoA + Carboxybiotin-carboxyl-carrier protein → Malonyl-CoA + Holo-[carboxylase] | cyrosol | 6.4.1.2 | - | -
biotin-carboxyl-carrier-protein:carbon-dioxide ligase (ADP-forming) | ATP + H2CO3 + Holo-[carboxylase] ⇌ H+ + ADP + Phosphate + Carboxybiotin-carboxyl-carrier protein | cyrosol | 6.3.4.14 | - | -
Deoxycytidine ion-coupled transport | H+ [extracellular] + Deoxycytidine [extracellular] ⇌ H+ [cyrosol] + Deoxycytidine [cyrosol] | several | - | - | -
Fe3+-ABC transport | ATP [cyrosol] + H2O [cyrosol] + fe3 [extracellular] → H+ [cyrosol] + ADP [cyrosol] + Phosphate [cyrosol] + fe3 [cyrosol] | several | 3.6.3.30 | unknown gene | -
rxn04132 | H2O + 5-Hydroxyisourate → CO2 + (R)-Allantoin | cyrosol | - | unknown gene | -
rxn04133 | H2O + 5-Hydroxyisourate → CO2 + Allantoin | cyrosol | - | unknown gene | -
H2Ot5 | H2O [cyrosol] → H2O [extracellular] | several | - | unknown gene | -
CO2 transport via diffusion | CO2 [extracellular] ⇌ CO2 [cyrosol] | several | - | unknown gene | -
O2 transport via diffusion | O2 [extracellular] ⇌ O2 [cyrosol] | several | - | unknown gene | -
L-2-amino-3-oxobutanoate decarboxylation (spontaneous) | H+ + L-2-Amino-acetoacetate → CO2 + Aminoacetone | cyrosol | - | unknown gene | -
Hexadecanoate transport via proton symport | H+ [extracellular] + Palmitate [extracellular] → H+ [cyrosol] + Palmitate [cyrosol] | several | - | unknown gene | -
KAS8 | 8 CoA + 7 CO2 + 6 H2O + 14 NADP + Palmitate → 20 H+ + 14 NADPH + Acetyl-CoA + 7 Malonyl-CoA | cyrosol | 2.3.1.41 | unknown gene | -
(E)-nonaprenyl-diphosphate:isopentenyl-diphosphatenonaprenyltranstransferase | PPi + all trans Decaprenyl diphosphate → Isopentenyldiphosphate + Solanesyl diphosphate | cyrosol | 2.5.1.- | unknown gene | -
Farnesyl diphosphate:Isopentenyl diphosphate farnesyl transferase | Isopentenyldiphosphate + Farnesyldiphosphate → PPi + trans,trans,cis-Geranylgeranyl diphosphate | cyrosol | 2.5.1.- | - | -
(E)-octaprenyl-diphosphate:isopentenyl-diphosphate | PPi + Solanesyl diphosphate → Farnesylfarnesylgeraniol + Isopentenyldiphosphate | cyrosol | 2.5.1.11 | unknown gene | -
2-octaprenylphenol hydroxylase | O2 + 2 2-Octaprenylphenol → 2 2-Octaprenyl-6-hydroxyphenol | cyrosol | - | unknown gene | -
4-amino-2-methyl-5-phosphomethylpyrimidine synthetase | H2O + NAD + AIR → 4 H+ + 2 Formate + NADH + 4-Amino-5-phosphomethyl-2-methylpyrimidine | cyrosol | - | unknown gene | -
Octadecanoate transport via proton symport | H+ [extracellular] + ocdca [extracellular] → H+ [cyrosol] + ocdca [cyrosol] | several | - | unknown gene | -
fatty-acid--CoA ligase (octadecanoate) | H+ + ATP + CoA + ocdca → PPi + AMP + strcoa | cyrosol | 6.2.1.3 | - | -
Lactose transport via proton symport | H+ [extracellular] + LACT [extracellular] → H+ [cyrosol] + LACT [cyrosol] | several | - | unknown gene | -
hydrogen:NADP+ oxidoreductase | H+ + NADPH → NADP + H2 | cyrosol | 1.12.1.2 | unknown gene | -
hydrogenase (ubiquinone-8: 2 protons) | 2 H+ [cyrosol] + Ubiquinone-8 [cyrosol] + H2 [cyrosol] → 2 H+ [extracellular] + Ubiquinol-8 [cyrosol] | several | 1.18.99.1 | - | -
Branched chain amino acid:H+ symporter (Leucine) | H+ [extracellular] + L-Leucine [extracellular] → H+ [cyrosol] + L-Leucine [cyrosol] | several | - | unknown gene | -
2-octaprenyl-6-methoxyphenol hydroxylase | O2 + 2-Octaprenyl-6-methoxyphenol → H2O + 2-Octaprenyl-6-methoxy-1,4-benzoquinone | cyrosol | - | unknown gene | -
(S)-3-methyl-2-oxopentanoate:NAD+ 2-oxidoreductase | CoA + NAD + 3MOP → CO2 + NADH + 2-Methylbutyryl-CoA | cyrosol | 1.2.1.25 | unknown gene | -
ARGt2 | H+ [extracellular] + L-Arginine [extracellular] → H+ [cyrosol] + L-Arginine [cyrosol] | several | - | unknown gene | -
N-(omega)-Hydroxyarginine,NADPH:oxygen oxidoreductase | NADPH + O2 + 2 N-(omega)-Hydroxyarginine → 3 H+ + NADP + 2 Citrulline + 2 NO | cyrosol | 1.14.13.39 | unknown gene | -
L-Arginine,NADPH:oxygen oxidoreductase (nitric-oxide-forming) | H+ + 2 H2O + NADP + 2 Citrulline + 2 NO → 2 L-Arginine + NADPH + 3 O2 | cyrosol | 1.14.13.39 | unknown gene | -
Tetradecanoate transport via proton symport | H+ [extracellular] + Myristic acid [extracellular] → H+ [cyrosol] + Myristic acid [cyrosol] | several | - | unknown gene | -
fatty-acid--CoA ligase (tetradecanoate) | H+ + ATP + CoA + Myristic acid → PPi + AMP + Myristoyl-CoA | cyrosol | 6.2.1.3 | - | -
L-tryptophan transport in via proton symport | H+ [extracellular] + L-Tryptophan [extracellular] → H+ [cyrosol] + L-Tryptophan [cyrosol] | several | 2.A.3.1.- | unknown gene | -
THRt2 | H+ [extracellular] + L-Threonine [extracellular] → L-Threonine [cyrosol] + H+ [cyrosol] | several | - | unknown gene | -
Branched chain amino acid:H+ symporter (Isoleucine) | H+ [extracellular] + L-Isoleucine [extracellular] → H+ [cyrosol] + L-Isoleucine [cyrosol] | several | - | unknown gene | -
PHEt6 | H+ [extracellular] + L-Phenylalanine [extracellular] → H+ [cyrosol] + L-Phenylalanine [cyrosol] | several | 2.A.3.1.- | unknown gene | -
NCAIR synthetase and NCAIR mutase | ATP + AIR + H2CO3 → H+ + ADP + Phosphate + 5'-Phosphoribosyl-4-carboxy-5-aminoimidazole | cyrosol | - | unknown gene | -
HISt2 | H+ [extracellular] + L-Histidine [extracellular] → H+ [cyrosol] + L-Histidine [cyrosol] | several | - | unknown gene | -
Nitrogen:(NAD) oxidoreductase (N2O-forming) | H2O + NAD + N2 → NADH + Nitrous oxide | cyrosol | 1.7.99.6 | unknown gene | -
L-Methionine ABC transport | ATP [cyrosol] + H2O [cyrosol] + L-Methionine [extracellular] → H+ [cyrosol] + ADP [cyrosol] + L-Methionine [cyrosol] + Phosphate [cyrosol] | several | 3.6.3.22 | unknown gene | -
Cysteine uptake | ATP [cyrosol] + H2O [cyrosol] + L-Cysteine [extracellular] → H+ [cyrosol] + ADP [cyrosol] + Phosphate [cyrosol] + L-Cysteine [cyrosol] | several | 3.6.3.21 | unknown gene | -
TYRt6 | H+ [extracellular] + L-Tyrosine [extracellular] → H+ [cyrosol] + L-Tyrosine [cyrosol] | several | 2.A.3.1.- | unknown gene | -
heptosyltransferase I (LPS core synthesis) | ADP-L-glycero-D-manno-heptose + kdo2-lipid a → ADP + heptosyl-kdo2-lipidA | cyrosol | 2.4.-.- | unknown gene | -
heptosyltransferase II (LPS core synthesis) | heptosyl-kdo2-lipidA + ADP-L-glycero-D-manno-heptose → ADP + heptosyl-heptosyl-kdo2-lipidA | cyrosol | 2.-.-.- | unknown gene | -
LPS heptose kinase I (LPS core synthesis) | ATP + heptosyl-heptosyl-kdo2-lipidA → ADP + phospho-heptosyl-heptosyl-kdo2-lipidA | cyrosol | 2.7.-.- | unknown gene | -
heptosyltransferase III (LPS core synthesis) | ADP-L-glycero-D-manno-heptose + phospho-heptosyl-heptosyl-kdo2-lipidA → ADP + heptosyl-phospho-heptosyl-heptosyl-kdo2-lipidA | cyrosol | 2.4.1.- | unknown gene | -
LPS heptose kinase II (LPS core synthesis) | ATP + heptosyl-phospho-heptosyl-heptosyl-kdo2-lipidA → ADP + phospho-heptosyl-phospho-heptosyl-heptosyl-kdo2-lipidA | cyrosol | - | unknown gene | -
3-deoxy-D-manno-octulosonic acid transferase III (LPS core biosynthesis) | CMP-KDO + phospho-heptosyl-phospho-heptosyl-heptosyl-kdo2-lipidA → CMP + kdo-phospho-heptosyl-phospho-heptosyl-heptosyl-kdo2-lipidA | cyrosol | - | unknown gene | -
rhamnosyltransferase I (LPS core biosynthesis) | dTDP-rhamnose + kdo-phospho-heptosyl-phospho-heptosyl-heptosyl-kdo2-lipidA → dTDP + inner core oligosaccharide lipid A | cyrosol | - | unknown gene | -
glucosyltransferase I (LPS core synthesis) | UDP-glucose + inner core oligosaccharide lipid A → UDP + glucosyl-inner core oligosaccharide lipid A | cyrosol | 2.4.1.- | unknown gene | -
galactosyltransferase I (LPS core synthesis) | UDP-glucose + glucosyl-inner core oligosaccharide lipid A → UDP + galactosyl-glucosyl-inner core oligosaccharide lipid A | cyrosol | 2.4.1.- | unknown gene | -
glucosyltransferase II (LPS core synthesis) | UDP-glucose + galactosyl-glucosyl-inner core oligosaccharide lipid A → UDP + glucosyl-galactosyl-glucosyl-inner core oligosaccharide lipid A | cyrosol | 2.4.1.- | unknown gene | -
glucosyltransferase III (LPS core synthesis) | UDP-glucose + glucosyl-galactosyl-glucosyl-inner core oligosaccharide lipid A → UDP + glucosyl-glucosyl-galactosyl-glucosyl-inner core oligosaccharide lipid A | cyrosol | 2.4.1.- | unknown gene | -
heptosyltransferase IV (LPS core synthesis) | ADP-L-glycero-D-manno-heptose + glucosyl-glucosyl-galactosyl-glucosyl-inner core oligosaccharide lipid A → ADP + core oligosaccharide lipid A | cyrosol | 2.4.1.56 | unknown gene | -
4-Methyl-2-oxopentanoate:NAD+ oxidoreductase | CoA + NAD + 4MOP → CO2 + NADH + Isovaleryl-CoA | cyrosol | 1.2.1.25 | unknown gene | -
calcium transport in/out via proton antiporter | H+ [cyrosol] + Ca2+ [extracellular] → H+ [extracellular] + Ca2+ [cyrosol] | several | 2.A.19.-.- | unknown gene | -
magnesium transport in/out via permease (no H+) | Mg [cyrosol] ⇌ Mg [extracellular] | several | 1.A.35.-.- | - | -
magnesium transport via ABC system | ATP [cyrosol] + H2O [cyrosol] + Mg [extracellular] → H+ [cyrosol] + ADP [cyrosol] + Mg [cyrosol] + Phosphate [cyrosol] | several | 3.6.3.2 | unknown gene | -
ZN2t4 | H+ [extracellular] + K+ [extracellular] + Zn2+ [cyrosol] ⇌ H+ [cyrosol] + K+ [cyrosol] + Zn2+ [extracellular] | several | - | - | -
Zinc-ABC transport | ATP [cyrosol] + H2O [cyrosol] + Zn2+ [extracellular] → H+ [cyrosol] + ADP [cyrosol] + Phosphate [cyrosol] + Zn2+ [cyrosol] | several | 3.A.1.15.-, 7.2.2.s | - | -
cysteine synthase (Thiosulfate) | H2S2O3 + trdrd + O-Acetyl-L-serine → Acetate + trdox + Sulfite + L-Cysteine | cyrosol | 2.5.1.47 | - | -
peptide-methionine:thioredoxin-disulfide S-oxidoreductase | trdox + H2O + Peptide-L-methionine ⇌ trdrd + Peptide-L-methionine (R)-S-oxide | cyrosol | 1.8.4.12 | - | -
hydrogen peroxide reductase (thioredoxin) | trdrd + H2O2 → trdox + 2 H2O | cyrosol | 1.11.1.- | - | -
Copper transport via ABC system | ATP [cyrosol] + H2O [cyrosol] + Cu2+ [extracellular] → H+ [cyrosol] + ADP [cyrosol] + Phosphate [cyrosol] + Cu2+ [cyrosol] | several | - | - | -
Copper export via ATPase | ATP [cyrosol] + H2O [cyrosol] + Cu2+ [cyrosol] → H+ [cyrosol] + ADP [cyrosol] + Phosphate [cyrosol] + Cu2+ [extracellular] | several | 3.6.3.4 | - | -